One subsystem of 458253.0 (lanl/friendlyNets), a genome-scale metabolic model of uncultured Coprococcus sp.: 85 reactions and 106 genes.
The model file names no subsystems; reactions are grouped by the subsystem or pathway that their identifiers have in BiGG, VMH, KEGG or MetaCyc, so a group may be only a fragment of its pathway.

reaction | equation | compartment | EC | gene rule | PMID
D-galactose transport via ABC system | Galactose [extracellular space] + H2O [cytosol] + ATP [cytosol] → Galactose [cytosol] + ADP [cytosol] + Phosphate [cytosol] + H+ [cytosol] | several | - | SCI35356.1 or SCI35290.1 or SCI35323.1 or SCI08120.1 | -
Lead (Pb+2) ABC transporter | Pb [cytosol] + H2O [cytosol] + ATP [cytosol] → Pb [extracellular space] + ADP [cytosol] + Phosphate [cytosol] + H+ [cytosol] | several | - | SCI46883.1 or SCH64707.1 or SCH64213.1 | -
salicin transport via PEP:Pyr PTS | Salicin [extracellular space] + Phosphoenolpyruvate [cytosol] ⇌ Salicin-6P [cytosol] + Pyruvate [cytosol] | several | - | SCI47895.1 or SCH46882.1 or SCH46841.1 | -
D-glucosamine transport via PEP:Pyr PTS | GLUM [extracellular space] + Phosphoenolpyruvate [cytosol] ⇌ D-Glucosamine phosphate [cytosol] + Pyruvate [cytosol] | several | - | SCI47895.1 or SCH46882.1 or SCH46841.1 | -
D-fructose transport via PEP:Pyr PTS | D-Fructose [extracellular space] + Phosphoenolpyruvate [cytosol] ⇌ D-fructose-1-phosphate [cytosol] + Pyruvate [cytosol] | several | - | SCI15094.1 or SCI15094.1 or SCI47895.1 or SCH46882.1 or SCH46841.1 or SCI15094.1 | -
mannitol transport via PEP:Pyr PTS | D-Mannitol [extracellular space] + Phosphoenolpyruvate [cytosol] ⇌ D-mannitol-1-phosphate [cytosol] + Pyruvate [cytosol] | several | - | SCI47895.1 or SCH46882.1 or SCH46841.1 | -
maltose transport via PEP:Pyr PTS | Maltose [extracellular space] + Phosphoenolpyruvate [cytosol] ⇌ maltose-6-phosphate [cytosol] + Pyruvate [cytosol] | several | - | SCI47895.1 or SCH46882.1 or SCH46841.1 | -
sucrose transport via PEP:Pyr PTS | Sucrose [extracellular space] + Phosphoenolpyruvate [cytosol] ⇌ 6-Phosphosucrose [cytosol] + Pyruvate [cytosol] | several | - | SCI42265.1 or SCI42265.1 or SCI47895.1 or SCH46882.1 or SCH46841.1 or SCI42265.1 | -
Galactitol transport via PEP:Pyr PTS | Dulcose [extracellular space] + Phosphoenolpyruvate [cytosol] ⇌ Galactitol 1-phosphate [cytosol] + Pyruvate [cytosol] | several | - | SCI47895.1 or SCH46882.1 or SCH46841.1 | -
N-Acetyl-D-glucosamine transport via PEP:Pyr PTS | N-Acetyl-D-glucosamine [extracellular space] + Phosphoenolpyruvate [cytosol] ⇌ N-Acetyl-D-glucosamine 6-phosphate [cytosol] + Pyruvate [cytosol] | several | - | SCI47895.1 or SCH46882.1 or SCH46841.1 | -
arbutin transport via PEP:Pyr PTS | Ursin [extracellular space] + Phosphoenolpyruvate [cytosol] ⇌ Arbutin-6P [cytosol] + Pyruvate [cytosol] | several | - | SCI47895.1 or SCH46882.1 or SCH46841.1 | -
D-sorbitol transport via PEP:Pyr PTS (periplasm) | Sorbitol [extracellular space] + Phosphoenolpyruvate [cytosol] ⇌ Sorbitol 6-phosphate [cytosol] + Pyruvate [cytosol] | several | - | SCI47895.1 or SCH46882.1 or SCH46841.1 | -
D-mannose transport via PEP:Pyr PTS | D-Mannose [extracellular space] + Phosphoenolpyruvate [cytosol] ⇌ D-mannose-6-phosphate [cytosol] + Pyruvate [cytosol] | several | - | SCI47895.1 or SCH46882.1 or SCH46841.1 | -
D-glucose transport via PEP:Pyr PTS | D-Glucose [extracellular space] + Phosphoenolpyruvate [cytosol] ⇌ D-glucose-6-phosphate [cytosol] + Pyruvate [cytosol] | several | - | SCH46980.1 or SCH46980.1 or SCI47895.1 or SCH46882.1 or SCH46841.1 or SCH46980.1 or SCI15126.1 or SCG97793.1 or SCH20427.1 or SCH46929.1 | -
trehalose transport via PEP:Pyr PTS | TRHL [extracellular space] + Phosphoenolpyruvate [cytosol] ⇌ Trehalose 6-phosphate [cytosol] + Pyruvate [cytosol] | several | - | SCI47895.1 or SCH46882.1 or SCH46841.1 | -
Cadmium-translocating P-type ATPase | Cd2+ [cytosol] + H2O [cytosol] + ATP [cytosol] → Cd2+ [extracellular space] + ADP [cytosol] + Phosphate [cytosol] + H+ [cytosol] | several | 3.6.3.3, 3.6.3.46, 3.A.3.-.- | SCI46883.1 or SCH64707.1 or SCH64213.1 | -
Cob(1)alamin transport via ABC system (periplasm) | Cbl [extracellular space] + H2O [cytosol] + ATP [cytosol] → Cbl [cytosol] + ADP [cytosol] + Phosphate [cytosol] + H+ [cytosol] | several | 3.6.3.33 | SCH76505.1 or SCH76554.1 or SCH76473.1 | -
ATP phosphohydrolase (glycerol-3-phosphate-importing) | Glycerol-3-phosphate [extracellular space] + H2O [cytosol] + ATP [cytosol] → ADP [cytosol] + Phosphate [cytosol] + H+ [cytosol] + Glycerol-3-phosphate [cytosol] | several | 3.6.3.20, 7.6.2.j | SCH82614.1 | -
Na+/glutamate symport | L-Glutamate [extracellular space] + Na+ [extracellular space] ⇌ Na+ [cytosol] + L-Glutamate [cytosol] | several | - | SCI08023.1 | -
calcium transport in/out via proton antiporter | Ca2+ [cytosol] + H+ [extracellular space] ⇌ Ca2+ [extracellular space] + H+ [cytosol] | several | 2.A.19.-.- | SCI01505.1 | -
nonpolar-amino-acid-transporting ATPase | L-Leucine [extracellular space] + H2O [cytosol] + ATP [cytosol] → L-Leucine [cytosol] + ADP [cytosol] + Phosphate [cytosol] + H+ [cytosol] | several | 3.6.3.22 | SCI03488.1 or SCI03463.1 | -
chromate transport out via proton antiport | chromate [cytosol] + H+ [extracellular space] ⇌ chromate [extracellular space] + H+ [cytosol] | several | 2.A.51.-.- | SCH72439.1 or SCG95283.1 | -
oligopeptide-transporting ATPase | Cys-Gly [extracellular space] + H2O [cytosol] + ATP [cytosol] → Cys-Gly [cytosol] + ADP [cytosol] + Phosphate [cytosol] + H+ [cytosol] | several | 3.6.3.23, 3.A.1.5.- | SCI38979.1 | -
Ammonia transport via diffusion | NH3 [extracellular space] ⇌ NH3 [cytosol] | several | - | SCH85293.1 | -
arginine/ornithine antiporter (periplasm) | L-Arginine [extracellular space] + Ornithine [cytosol] ⇌ Ornithine [extracellular space] + L-Arginine [cytosol] | several | - | SCH84320.1 | -
nickel transport via ABC system | Ni2+ [extracellular space] + H2O [cytosol] + ATP [cytosol] → Ni2+ [cytosol] + ADP [cytosol] + Phosphate [cytosol] + H+ [cytosol] | several | 3.6.3.24, 7.2.2.i | SCH24428.1 or SCH24472.1 | -
potassium irreversible transport via proton symporter | K+ [extracellular space] + H+ [extracellular space] ⇌ K+ [cytosol] + H+ [cytosol] | several | 2.A.37.-.- | SCH77625.1 or SCH77596.1 | -
phosphate-transporting ATPase | Phosphate [extracellular space] + H2O [cytosol] + ATP [cytosol] → ADP [cytosol] + 2 Phosphate [cytosol] + H+ [cytosol] | several | 3.6.3.27, 3.A.1.7.-, 7.3.2.1 | SCH47598.1 or SCI16826.1 or SCH28722.1 or SCI11714.1 or SCG91988.1 or SCH57732.1 or SCH05878.1 or SCH96547.1 or SCI17814.1 or SCH43382.1 or SCH72309.1 or SCH83070.1 or SCH48328.1 or SCH44707.1 or SCH47639.1 or SCI16796.1 or SCI16771.1 or SCH47678.1 or SCH47722.1 or SCI16744.1 | -
Transport of citrate, extracellular | Citrate [extracellular space] + H+ [extracellular space] ⇌ Citrate [cytosol] + H+ [cytosol] | several | 2.A.1.6.- | SCH73068.1 | -
zinc transport via ABC system | Zn2+ [extracellular space] + H2O [cytosol] + ATP [cytosol] → Zn2+ [cytosol] + ADP [cytosol] + Phosphate [cytosol] + H+ [cytosol] | several | 3.A.1.15.-, 7.2.2.s | SCH22939.1 | -
melibiose transport in via symport | Melibiose [extracellular space] + H+ [extracellular space] ⇌ Melibiose [cytosol] + H+ [cytosol] | several | - | SCI24820.1 or SCI21606.1 | -
spermidine transport via ABC system | Spermidine [extracellular space] + H2O [cytosol] + ATP [cytosol] → Spermidine [cytosol] + ADP [cytosol] + Phosphate [cytosol] + H+ [cytosol] | several | 3.6.3.31 | SCH63732.1 or SCH63806.1 or SCH63768.1 or SCH63806.1 | -
D-xylose transport in via proton symport | Xylose [extracellular space] + H+ [extracellular space] ⇌ Xylose [cytosol] + H+ [cytosol] | several | - | SCG98368.1 or SCH70577.1 or SCI18486.1 | -
L-alanine transport in via proton symport | L-Alanine [extracellular space] + H+ [extracellular space] ⇌ L-Alanine [cytosol] + H+ [cytosol] | several | - | SCI40785.1 or SCI01942.1 | -
Alanine-Sodium symporter | L-Alanine [extracellular space] + Na+ [extracellular space] ⇌ L-Alanine [cytosol] + Na+ [cytosol] | several | - | SCI40785.1 or SCI01942.1 | -
Gly-Cys ABC transporters | Gly-Cys [extracellular space] + H2O [cytosol] + ATP [cytosol] → ADP [cytosol] + Phosphate [cytosol] + H+ [cytosol] + Gly-Cys [cytosol] | several | 3.A.1.5.- | SCH43769.1 or SCI06464.1 or SCH24392.1 or SCI08910.1 or SCI39041.1 or SCI06433.1 or SCH24351.1 or SCH43730.1 or SCI08875.1 or SCI39061.1 | -
putrescine transport via ABC system | Putrescine [extracellular space] + H2O [cytosol] + ATP [cytosol] → Putrescine [cytosol] + ADP [cytosol] + Phosphate [cytosol] + H+ [cytosol] | several | 3.6.3.31 | SCH63732.1 or SCH63806.1 or SCH63768.1 or SCH63806.1 | -
Xanthine ion-coupled transport | XAN [extracellular space] + H+ [extracellular space] ⇌ H+ [cytosol] + XAN [cytosol] | several | 2.A.40.-.- | SCH55479.1 | -
riboflavin transport in via proton symport | Riboflavin [extracellular space] + H+ [extracellular space] ⇌ H+ [cytosol] + Riboflavin [cytosol] | several | - | SCI05584.1 | -
ATP phosphohydrolase (polar-amino-acid-importing) | L-Cysteine [extracellular space] + H2O [cytosol] + ATP [cytosol] → ADP [cytosol] + Phosphate [cytosol] + H+ [cytosol] + L-Cysteine [cytosol] | several | 3.6.3.21 | SCI20952.1 or SCH83747.1 | -
D-alanine transport via proton symport | D-Alanine [extracellular space] + H+ [extracellular space] ⇌ H+ [cytosol] + D-Alanine [cytosol] | several | 2.A.3.1.- | SCI40785.1 or SCI01942.1 | -
cytosine transport in via proton symport | Cytosine [extracellular space] + H+ [extracellular space] ⇌ Cytosine [cytosol] + H+ [cytosol] | several | - | SCI07266.1 | -
glycine transport in via sodium symport (periplasm) | Glycine [extracellular space] + Na+ [extracellular space] ⇌ Glycine [cytosol] + Na+ [cytosol] | several | - | SCI32152.1 | -
iron (II) transport via diffusion (extracellular to periplasm) | Fe2+ [cytosol] ⇌ Fe2+ [extracellular space] | several | - | SCH64416.1 or SCH27375.1 | -
Maltose-ABC transport | H2O [cytosol] + ATP [cytosol] + Maltose [extracellular space] → ADP [cytosol] + Phosphate [cytosol] + H+ [cytosol] + Maltose [cytosol] | several | 3.6.3.18, 3.6.3.19, 3.A.1.1.- | SCI44351.1 or SCI40843.1 or SCH25074.1 or SCI11656.1 or SCI40813.1 or SCI44315.1 or SCI11685.1 or SCH25122.1 | -
Proton sodium antiport | H+ [cytosol] + Na+ [extracellular space] ⇌ H+ [extracellular space] + Na+ [cytosol] | several | - | SCH71373.1 or SCI41013.1 or SCH28045.1 or SCH71373.1 or SCI41013.1 or SCH28045.1 or SCI01505.1 | -
Nitrate reductase (Ubiquinol-8) (periplasm) | Nitrate [cytosol] + 2 H+ [cytosol] + Ubiquinol-8 [cytosol] → Nitrite [cytosol] + H2O [cytosol] + 2 H+ [extracellular space] + Ubiquinone-8 [cytosol] | several | 1.7.99.4 | SCH82474.1 | -
Nitrate reductase cytochrome-c type (2 protons translocated) | Cytochrome-C-red [cytosol] + 3 H+ [extracellular space] + Nitrate [cytosol] ⇌ Cytochrome-C-ox [cytosol] + H2O [cytosol] + Nitrite [cytosol] | several | - | SCH82474.1 | -
Mercury (Hg+2) ABC transporter (periplasm) | Hg2+ [cytosol] + H2O [cytosol] + ATP [cytosol] → Hg2+ [extracellular space] + ADP [cytosol] + Phosphate [cytosol] + H+ [cytosol] | several | - | SCI46883.1 or SCH64707.1 or SCH64213.1 | -
phosphate transport in/out via three Na+ symporter | Phosphate [extracellular space] + 3 Na+ [extracellular space] ⇌ Phosphate [cytosol] + 3 Na+ [cytosol] | several | 2.A.58.-.- | SCG92614.1 or SCH99554.1 or SCH72476.1 | -
sulfate transport in via proton symport | Sulfate [extracellular space] + H+ [extracellular space] ⇌ Sulfate [cytosol] + H+ [cytosol] | several | 2.A.53.-.- | SCH73552.1 | -
Biotin ABC transporter | BIOT [extracellular space] + H2O [cytosol] + ATP [cytosol] → ADP [cytosol] + Phosphate [cytosol] + H+ [cytosol] + BIOT [cytosol] | several | - | SCI43251.1 | -
Vitamin ABC transport | Vitamin B12 [extracellular space] + H2O [cytosol] + ATP [cytosol] → Vitamin B12 [cytosol] + ADP [cytosol] + Phosphate [cytosol] + H+ [cytosol] | several | - | SCH76505.1 or SCH76554.1 or SCH76473.1 | -
ATP phosphohydrolase (polar-amino-acid-importing) | L-Glutamine [extracellular space] + H2O [cytosol] + ATP [cytosol] → ADP [cytosol] + Phosphate [cytosol] + L-Glutamine [cytosol] + H+ [cytosol] | several | 3.6.3.21, 7.4.2.1 | SCH47131.1 | -
Potassium uptake | K+ [extracellular space] ⇌ K+ [cytosol] | several | 1.A.1.-.- | SCH60828.1 | -
ATP phosphohydrolase (disaccharide-importing) | H2O [cytosol] + ATP [cytosol] + Sucrose [extracellular space] → ADP [cytosol] + Phosphate [cytosol] + H+ [cytosol] + Sucrose [cytosol] | several | 3.6.3.18 | SCG92540.1 or SCG92515.1 or SCG92478.1 | -
Adenosylcobalamin transport via ABC system (periplasm) | Calomide [extracellular space] + H2O [cytosol] + ATP [cytosol] → ADP [cytosol] + Phosphate [cytosol] + H+ [cytosol] + Calomide [cytosol] | several | 3.6.3.33 | SCH76473.1 or SCH76505.1 or SCH76554.1 | -
D-alanyl-D-alanine (DalaDala) transport via ABC system (periplasm) | Ala-Ala [extracellular space] + H2O [cytosol] + ATP [cytosol] → ADP [cytosol] + Phosphate [cytosol] + H+ [cytosol] + Ala-Ala [cytosol] | several | 3.6.3.23 | SCI38979.1 | -
H2Ot5 | H2O [cytosol] → H2O [extracellular space] | several | - | - | -
Mg2+-importing ATPase | Mg [extracellular space] + H2O [cytosol] + ATP [cytosol] → Mg [cytosol] + ADP [cytosol] + Phosphate [cytosol] + H+ [cytosol] | several | 3.6.3.2, 7.2.2.m | - | -
ATP phosphohydrolase (ferric-ion-transporting) | fe3 [extracellular space] + H2O [cytosol] + ATP [cytosol] → fe3 [cytosol] + ADP [cytosol] + Phosphate [cytosol] + H+ [cytosol] | several | 3.6.3.30, 7.2.2.e | - | -
O2 transport via diffusion | O2 [extracellular space] ⇌ O2 [cytosol] | several | - | - | -
CO2 transporter via diffusion | CO2 [extracellular space] ⇌ CO2 [cytosol] | several | - | - | -
CoA transporter | CoA [extracellular space] → CoA [cytosol] | several | - | - | -
Transport of 7,8-diaminononanoate, extracellular | 7-8-Diaminononanoate [cytosol] + H+ [cytosol] → H+ [extracellular space] + 7-8-Diaminononanoate [extracellular space] | several | - | - | -
S-adenosylmethionine permease SAM3 | S-Adenosyl-L-methionine [extracellular space] + H+ [extracellular space] → S-Adenosyl-L-methionine [cytosol] + H+ [cytosol] | several | - | - | -
dTTP reversible uniport | TTP [extracellular space] → TTP [cytosol] | several | - | - | -
Heme transport via ABC system | H2O [cytosol] + ATP [cytosol] + Heme [extracellular space] → ADP [cytosol] + Phosphate [cytosol] + Heme [cytosol] + H+ [cytosol] | several | - | - | -
Thiamine transporter | H+ [extracellular space] + Thiamin [extracellular space] → H+ [cytosol] + Thiamin [cytosol] | several | - | - | -
L-lysine transport in via proton symport (periplasm) | L-Lysine [extracellular space] + H+ [extracellular space] → L-Lysine [cytosol] + H+ [cytosol] | several | - | - | -
L-tryptophan transport in via proton symport | L-Tryptophan [extracellular space] + H+ [extracellular space] → L-Tryptophan [cytosol] + H+ [cytosol] | several | 2.A.3.1.- | - | -
NADP transporter | NADP [extracellular space] → NADP [cytosol] | several | - | - | -
manganese transport in via proton symport | Mn2+ [extracellular space] + H+ [extracellular space] → Mn2+ [cytosol] + H+ [cytosol] | several | 2.A.55.-.- | - | -
cobalt (Co+2) transport via diffusion (extracellular to periplasm) | Co2+ [extracellular space] → Co2+ [cytosol] | several | - | - | -
Transport of 8-amino-7-oxononanoate, extracellular | H+ [extracellular space] + 8-Amino-7-oxononanoate [extracellular space] → H+ [cytosol] + 8-Amino-7-oxononanoate [cytosol] | several | - | - | -
folate transport via proton simport | H+ [extracellular space] + Folate [extracellular space] → H+ [cytosol] + Folate [cytosol] | several | - | - | -
1,2 diacylglycerol transport via flipping (periplasm to cytoplasm, n-C18:0) | 1,2-Diacyl-sn-glycerol dioctadecanoyl [extracellular space] → 1,2-Diacyl-sn-glycerol dioctadecanoyl [cytosol] | several | - | - | -
Reduced glutathione via ABC system (periplasm) | H2O [cytosol] + ATP [cytosol] + GSH [extracellular space] → ADP [cytosol] + Phosphate [cytosol] + GSH [cytosol] + H+ [cytosol] | several | 7.4.2.i | - | -
Chloride/proton antiport | H+ [cytosol] + 2 Cl- [extracellular space] → H+ [extracellular space] + 2 Cl- [cytosol] | several | - | - | -
magnesium (Mg+2) transport in/out via proton antiport (periplasm) | 2 H+ [cytosol] + Mg [extracellular space] → 2 H+ [extracellular space] + Mg [cytosol] | several | - | - | -
TRANS-RXNBWI-115525 | H+ [cytosol] + fe3 [extracellular space] → H+ [extracellular space] + fe3 [cytosol] | several | - | - | -
Copper transport via ABC system | Cu2+ [extracellular space] + H2O [cytosol] + ATP [cytosol] → Cu2+ [cytosol] + ADP [cytosol] + Phosphate [cytosol] + H+ [cytosol] | several | - | SCI46883.1 or SCH64707.1 or SCH64213.1 | -
Copper-transporting ATPase | H2O [cytosol] + ATP [cytosol] + Cu2+ [cytosol] → ADP [cytosol] + Phosphate [cytosol] + Cu2+ [extracellular space] + H+ [cytosol] | several | 3.6.3.-, 3.6.3.4, 3.A.3.-.- | SCI46883.1 or SCH64707.1 or SCH64213.1 | -
cytochrome-aa oxidase (2 protons translocated) | cytochrome-aa-red [cytosol] + 0.5 O2 [cytosol] + 4 H+ [cytosol] → cytochrome-aa-ox [cytosol] + H2O [cytosol] + 2 H+ [extracellular space] | several | - | - | -
cytochrome-aa reductase (menaquinol: 2 protons) | Menaquinol 8 [cytosol] + cytochrome-aa-ox [cytosol] → 2 H+ [extracellular space] + Menaquinone 8 [cytosol] + cytochrome-aa-red [cytosol] | several | - | - | -

Subsystem: Transport